2702.471 (emmamglass/bacterialvaginosis_interactions): Exchange and demand reactions
Organism: Gardnerella vaginalis
73 reactions.

Boundary reactions, extracellular, both ways: FADH2; Celloheptaose; L-ala-L-leu; L-alanine-D-glutamate-meso-2,6-diaminoheptanedioate-D-alanine; Selenite; Mg; 3-Methyl-2-oxobutanoate; L-Prolinylglycine; TPP; Ca2+; dAMP; L-Malate; K+; L-ala-L-gln; fructoselysine; Quinolinate; N-Acetyl-D-glucosamine(anhydrous)N-Acetylmuramyl-tripeptide; fe3; 5-Methyltetrahydrofolate; Cl-; Supraene; Farnesylfarnesylgeraniol; 3MOP; (E)-Cinnamate; 6-hydroxymethyl dihydropterin; Mn2+; Selenocysteine; Trithionate; Farnesyldiphosphate; tetracosanoate; Dihydropteroate; Ala-Ala; Dethiobiotin; Tetradecenoyl-CoA; L-ala-L-his; Co3+; Malonyl-CoA; Sphinganine 1-phosphate; UDP-N-acetylglucosamine; Tetrathionate; Na+; Oxaloacetate; L-met-L-ala; H+; H2O; Sulfite; methymenaquinol 7; Cytochrome c3+; Ubiquinol-8; L-Alanine; L-Arginine; L-Asparagine; L-Aspartate; L-Cysteine; L-Glutamine; L-Glutamate; Glycine; L-Histidine; L-Isoleucine; L-Leucine; L-Lysine; L-Methionine; L-Phenylalanine; L-Proline; L-Serine; L-Threonine; L-Tryptophan; L-Tyrosine; L-Valine; D-Glucose; Co2+; Fe2+.
Boundary reactions, cytosol, leaves the system: Biomass.